One subsystem of AGORA2 Salmonella enterica subsp enterica serovar Enteritidis str 648903 1 6, a genome-scale metabolic model of Salmonella enterica subsp enterica serovar Enteritidis str 648903 1 6, version 2.01: 4 reactions and 6 genes.

1. 3alpha,7alpha,24-trihydroxy-5beta-cholestanoyl-CoA oxidoreductase (NAD)
   25(S)-trihydroxycoprostanoyl-CoA + NAD+ <-> 3a,7a-Dihydroxy-5b-24-oxocholestanoyl-CoA + H+ + NADH  (cytosol)
   Genes: SEEE0316_RS42755 or SEEE0316_RS39680

2. cholesterol ester acylhydrolase
   H2O + cholesterol ester <-> R total 2 position + cholesterol + H+  (cytosol)
   Genes: WP_000210984.1

3. 11-Deoxycorticosterone ketol-isomerase
   11-deoxycorticosterone <-> 20-Hydroxy-3-oxopregn-4-en-21-al  (cytosol)
   Genes: SEEE0316_RS35330 or WP_000724134.1

4. Steryl-Sulfatase, EC 3.1.6.2
   3beta-hydroxyandrost-5-en-17-one 3-sulfate(1-) + H2O -> 3beta-hydroxyandrost-5-en-17-one + H+ + sulfate  (cytosol)
   Genes: SEEE0316_RS30755

Subsystem: Steroid metabolism